bin35.mdl (vicru93/Community-scale-metabolic-modelling-in-AD): Nicotinate and nicotinamide metabolism
Organism: an organism or community that the file does not name
11 reactions and 20 genes.
The model file names no subsystems; reactions are grouped by the subsystem or pathway that their identifiers have in BiGG, VMH, KEGG or MetaCyc, so a group may be only a fragment of its pathway.

1. L-aspartate:NAD+ oxidoreductase (deaminating), EC 1.4.1.21
   NAD + L-Aspartate → NADH + 2 H+ + Iminoaspartate  (cytosol)
   Genes: bin35_IDBA_re-assembly_contigs.fa_assembly.RAST.CDS.1330_mRNA and bin35_IDBA_re-assembly_contigs.fa_assembly.RAST.CDS.1330

2. glycerone phosphate:iminosuccinate alkyltransferase (cyclizing), EC 2.5.1.72
   Glycerone-phosphate + Iminoaspartate → 2 H2O + Phosphate + Quinolinate  (cytosol)
   Genes: bin35_IDBA_re-assembly_contigs.fa_assembly.RAST.CDS.1328 and bin35_IDBA_re-assembly_contigs.fa_assembly.RAST.CDS.1328_mRNA

3. Nicotinate-nucleotide:pyrophosphate phosphoribosyltransferase (carboxylating), EC 2.4.2.19
   H+ + PRPP + Quinolinate → CO2 + PPi + Nicotinate ribonucleotide  (cytosol)
   Genes: bin35_IDBA_re-assembly_contigs.fa_assembly.RAST.CDS.351 and bin35_IDBA_re-assembly_contigs.fa_assembly.RAST.CDS.351_mRNA

4. Nicotinate D-ribonucleotide phosphohydrolase, EC 3.1.3.5
   H2O + Nicotinate ribonucleotide → Phosphate + Nicotinate D-ribonucleoside  (cytosol)
   Genes: bin35_IDBA_re-assembly_contigs.fa_assembly.RAST.CDS.2535 and bin35_IDBA_re-assembly_contigs.fa_assembly.RAST.CDS.2535_mRNA and bin35_IDBA_re-assembly_contigs.fa_assembly.RAST.CDS.650 and bin35_IDBA_re-assembly_contigs.fa_assembly.RAST.CDS.650_mRNA

5. Nicotinate D-ribonucleotide:diphosphate phosphoribosyltransferase, EC 2.4.2.11
   PPi + Nicotinate ribonucleotide ⇌ PRPP + Niacin  (cytosol)
   Genes: bin35_IDBA_re-assembly_contigs.fa_assembly.RAST.CDS.1268_mRNA and bin35_IDBA_re-assembly_contigs.fa_assembly.RAST.CDS.1268

6. nicotinic acid mononucleotide pyrophosphorylase, EC 6.3.4.21, 2.4.2.11
   H2O + ATP + PRPP + Niacin → ADP + Phosphate + PPi + H+ + Nicotinate ribonucleotide  (cytosol)
   Genes: bin35_IDBA_re-assembly_contigs.fa_assembly.RAST.CDS.1268_mRNA and bin35_IDBA_re-assembly_contigs.fa_assembly.RAST.CDS.1268

7. ATP:nicotinamide-nucleotide adenylyltransferase, EC 2.7.7.18, 2.7.7.1
   ATP + Nicotinate ribonucleotide → PPi + Deamido-NAD  (cytosol)

8. deamido-NAD+:ammonia ligase (AMP-forming), EC 6.3.1.5, 6.3.5.1
   ATP + NH3 + Deamido-NAD → NAD + PPi + AMP + 2 H+  (cytosol)
   Genes: bin35_IDBA_re-assembly_contigs.fa_assembly.RAST.CDS.772_mRNA and bin35_IDBA_re-assembly_contigs.fa_assembly.RAST.CDS.391_mRNA and bin35_IDBA_re-assembly_contigs.fa_assembly.RAST.CDS.391 and bin35_IDBA_re-assembly_contigs.fa_assembly.RAST.CDS.772

9. NAD+ phosphohydrolase, EC 3.6.1.22, 3.6.1.9
   H2O + NAD → AMP + 2 H+ + Nicotinamide ribonucleotide  (cytosol)
   Genes: bin35_IDBA_re-assembly_contigs.fa_assembly.RAST.CDS.2944_mRNA and bin35_IDBA_re-assembly_contigs.fa_assembly.RAST.CDS.2944

10. ATP:nicotinamide-nucleotide adenylyltransferase, EC 2.7.7.18, 2.7.7.1
   ATP + Nicotinamide ribonucleotide → NAD + PPi  (cytosol)
   Genes: bin35_IDBA_re-assembly_contigs.fa_assembly.RAST.CDS.2008_mRNA and bin35_IDBA_re-assembly_contigs.fa_assembly.RAST.CDS.2008

11. L-aspartate:NADP+ oxidoreductase (deaminating), EC 1.4.1.21
   NADP + L-Aspartate → NADPH + 2 H+ + Iminoaspartate  (cytosol)
   Genes: bin35_IDBA_re-assembly_contigs.fa_assembly.RAST.CDS.1330_mRNA and bin35_IDBA_re-assembly_contigs.fa_assembly.RAST.CDS.1330